Mismatch repair - Staphylococcus aureus subsp. aureus T0131 (MRSA)
KEGG pathway sut03430
Organism: Staphylococcus aureus subsp. aureus T0131 (MRSA) (Prokaryotes > Bacteria > Bacilli > Staphylococcus)
The steps and any description are KEGG's general ones. This genome's genes are matched to them by orthology.
Class: Genetic Information Processing > Replication and repair

Genes:
* SAT0131_01351: DNA mismatch repair protein mutS [K03555]
* SAT0131_01186: MutS2 protein [K07456]
* SAT0131_01352: DNA mismatch repair protein mutL [K03572]
* SAT0131_00448: UvrD/REP helicase [K03657; EC 5.6.2.4]
* SAT0131_02032: ATP-dependent DNA helicase, PcrA [K03657; EC 5.6.2.4]
* SAT0131_01617: Exodeoxyribonuclease 7 large subunit [K03601; EC 3.1.11.6]
* SAT0131_01616: Exodeoxyribonuclease 7 small subunit [K03602; EC 3.1.11.6]
* SAT0131_01735: Single-stranded-DNA-specific exonuclease RecJ [K07462; EC 3.1.-.-]
* SAT0131_00374: Single-stranded DNA-binding protein [K03111]
* SAT0131_02119: Single-stranded DNA-binding protein [K03111]
* SAT0131_02257: Single-stranded DNA-binding protein [K03111]
* SAT0131_01806: DNA polymerase III subunit alpha [K02337; EC 2.7.7.7]
* SAT0131_01317: DNA polymerase III PolC [K03763; EC 2.7.7.7]
* SAT0131_00002: DNA polymerase III subunit beta [K02338; EC 2.7.7.7]
* SAT0131_00519: DNA polymerase III gamma subunit [K02343; EC 2.7.7.7]
* SAT0131_01682: DNA polymerase III, delta subunit [K02340; EC 2.7.7.7]
* SAT0131_00528: DNA polymerase III delta subunit [K02341; EC 2.7.7.7]
* SAT0131_02019: Exonuclease [K02342; EC 2.7.7.7]
* SAT0131_02031: DNA ligase [K01972; EC 6.5.1.2]
